One subsystem of Dyadobacter_sp_SG02 (AuReMe/HoloInteract), a genome-scale metabolic model of Dyadobacter sp. SG02: 3 reactions and 3 genes.

1. methylmalonyl-CoA epimerase
   (R)-methylmalonyl-CoA <-> (S)-methylmalonyl-CoA  (cytosol)
   Genes: BMW93_RS07420

2. acyl-CoA carboxylase subunit beta
   ATP + propanoyl-CoA + hydrogencarbonate <-> H+ + (S)-methylmalonyl-CoA + phosphate + ADP  (cytosol)
   Genes: BMW93_RS08660

3. methylmalonyl-CoA mutase
   (R)-methylmalonyl-CoA <-> succinyl-CoA  (cytosol)
   Genes: BMW93_RS30165

Genes: BMW93_RS07420, BMW93_RS30165, BMW93_RS08660

Subsystem: propanoyl CoA degradation I